Rhodoluna_SEED_model (celawson87/reverseEcology): Reactions with no subsystem (part 1 of 2)
Organism: an organism or community that the file does not name
245 reactions and 164 genes.

- H2O + 2-Acyl-sn-glycero-3-phosphoglycerol octadec-11-enoyl <-> octadecenoate + H+ + Glycerophosphoglycerol in the cytosol_0. Lysophospholipase L2 (2-acylglycerophosphoglycerol, n-C18:1) (EC 3.1.1.5), encoded by Rhodoluna_CDS_52.
- 1-Acyl-sn-glycero-3-phosphoglycerol hexadec-9-enoyl + H2O <-> H+ + hexadecenoate + Glycerophosphoglycerol in the cytosol_0. Lysophospholipase L1 (2-acylglycerophosphoglycerol, n-C16:1) (periplasm) (EC 3.1.1.5), encoded by Rhodoluna_CDS_52.
- 1-Acyl-sn-glycero-3-phosphoglycerol octadec-11-enoyl + H2O <-> octadecenoate + H+ + Glycerophosphoglycerol in the cytosol_0. Lysophospholipase L1 (2-acylglycerophosphoglycerol, n-C18:1) (periplasm) (EC 3.1.1.5), encoded by Rhodoluna_CDS_52.
- H2O + 1-Acyl-sn-glycero-3-phosphoglycerol tetradec-7-enoyl <-> H+ + tetradecenoate + Glycerophosphoglycerol in the cytosol_0. Lysophospholipase L1 (2-acylglycerophosphoglycerol, n-C14:1) (periplasm) (EC 3.1.1.5), encoded by Rhodoluna_CDS_52.
- H2O + Glycerophosphoglycerol -> Glycerol-3-phosphate + Glycerol in the cytosol_0. Glycerophosphodiester phosphodiesterase (Glycerophosphoglycerol) (EC 3.1.4.46), encoded by Rhodoluna_CDS_802 or Rhodoluna_CDS_1156.
- H2O + 1-hexadec-9-enoyl-sn-glycerol 3-phosphate <-> H+ + hexadecenoate + Glycerol-3-phosphate in the cytosol_0. Lysophospholipase L1 (2-acylglycerophosphotidate, n-C16:1) (periplasm) (EC 3.1.1.5), encoded by Rhodoluna_CDS_52.
- 2-octadec-11-enoyl-sn-glycerol 3-phosphate + H2O <-> octadecenoate + H+ + Glycerol-3-phosphate in the cytosol_0. Lysophospholipase L2 (2-acylglycerophosphotidate, n-C18:1) (EC 3.1.1.5), encoded by Rhodoluna_CDS_52.
- CDP-1,2-diisoheptadecanoylglycerol + Glycerol-3-phosphate <-> Diisoheptadecanoylphosphatidylglycerophosphate + CMP in the cytosol_0. isoheptadecanoyl-CDPdiacylglycerol:sn-glycerol-3-phosphate 3-phosphatidyltransferase (EC 2.7.8.5), encoded by Rhodoluna_CDS_858 or Rhodoluna_CDS_460.
- 2-octadecanoyl-sn-glycerol 3-phosphate + H2O <-> ocdca + H+ + Glycerol-3-phosphate in the cytosol_0. Lysophospholipase L2 (2-acylglycerophosphotidate, n-C18:0) (EC 3.1.1.5), encoded by Rhodoluna_CDS_52.
- Glycerol-3-phosphate + CDP-1,2-dihexadecanoylglycerol <-> Phosphatidylglycerophosphate dihexadecanoyl + CMP in the cytosol_0. Phosphatidylglycerol synthase (n-C16:0) (EC 2.7.8.5), encoded by Rhodoluna_CDS_858 or Rhodoluna_CDS_460.
- Glycerol-3-phosphate + CDP-1,2-dianteisopentadecanoylglycerol <-> Dianteisopentadecanoylphosphatidylglycerophosphate + CMP in the cytosol_0. anteisopentadecanoyl-CDPdiacylglycerol:sn-glycerol-3-phosphate 3-phosphatidyltransferase (EC 2.7.8.5), encoded by Rhodoluna_CDS_858 or Rhodoluna_CDS_460.
- CDP-1,2-dioctadec-11-enoylglycerol + Glycerol-3-phosphate <-> Phosphatidylglycerophosphate dioctadec-11-enoyl + CMP in the cytosol_0. Phosphatidylglycerol synthase (n-C18:1) (EC 2.7.8.5), encoded by Rhodoluna_CDS_858 or Rhodoluna_CDS_460.
- H2O + 2-dodecanoyl-sn-glycerol 3-phosphate <-> H+ + ddca + Glycerol-3-phosphate in the cytosol_0. Lysophospholipase L2 (2-acylglycerophosphotidate, n-C12:0) (EC 3.1.1.5), encoded by Rhodoluna_CDS_52.
- H2O + 1-hexadecanoyl-sn-glycerol 3-phosphate <-> H+ + Glycerol-3-phosphate + Palmitate in the cytosol_0. Lysophospholipase L1 (2-acylglycerophosphotidate, n-C16:0) (periplasm) (EC 3.1.1.5), encoded by Rhodoluna_CDS_52.
- H2O + 2-hexadec-9-enoyl-sn-glycerol 3-phosphate <-> H+ + hexadecenoate + Glycerol-3-phosphate in the cytosol_0. Lysophospholipase L2 (2-acylglycerophosphotidate, n-C16:1) (EC 3.1.1.5), encoded by Rhodoluna_CDS_52.
- H2O + 1-octadec-11-enoyl-sn-glycerol 3-phosphate <-> octadecenoate + H+ + Glycerol-3-phosphate in the cytosol_0. Lysophospholipase L1 (2-acylglycerophosphotidate, n-C18:1) (periplasm) (EC 3.1.1.5), encoded by Rhodoluna_CDS_52.
- Glycerol-3-phosphate + CDP-1,2-ditetradec-7-enoylglycerol <-> Phosphatidylglycerophosphate ditetradec-7-enoyl + CMP in the cytosol_0. Phosphatidylglycerol synthase (n-C14:1) (EC 2.7.8.5), encoded by Rhodoluna_CDS_858 or Rhodoluna_CDS_460.
- CDP-1,2-dioctadecanoylglycerol + Glycerol-3-phosphate <-> Phosphatidylglycerophosphate dioctadecanoyl + CMP in the cytosol_0. Phosphatidylglycerol synthase (n-C18:0) (EC 2.7.8.5), encoded by Rhodoluna_CDS_858 or Rhodoluna_CDS_460.
- 2-tetradecanoyl-sn-glycerol 3-phosphate + H2O <-> H+ + Glycerol-3-phosphate + Myristic acid in the cytosol_0. Lysophospholipase L2 (2-acylglycerophosphotidate, n-C14:0) (EC 3.1.1.5), encoded by Rhodoluna_CDS_52.
- CDP-1,2-diisohexadecanoylglycerol + Glycerol-3-phosphate <-> Diisohexadecanoylphosphatidylglycerophosphate + CMP in the cytosol_0. isohexadecanoyl-CDPdiacylglycerol:sn-glycerol-3-phosphate 3-phosphatidyltransferase (EC 2.7.8.5), encoded by Rhodoluna_CDS_858 or Rhodoluna_CDS_460.
- Glycerol-3-phosphate + CDP-1,2-didodecanoylglycerol <-> Phosphatidylglycerophosphate didodecanoyl + CMP in the cytosol_0. Phosphatidylglycerol synthase (n-C12:0) (EC 2.7.8.5), encoded by Rhodoluna_CDS_858 or Rhodoluna_CDS_460.
- Glycerol-3-phosphate + CDP-1,2-diisotetradecanoylglycerol <-> Diisotetradecanoylphosphatidylglycerophosphate + CMP in the cytosol_0. isotetradecanoyl-CDPdiacylglycerol:sn-glycerol-3-phosphate 3-phosphatidyltransferase (EC 2.7.8.5), encoded by Rhodoluna_CDS_858 or Rhodoluna_CDS_460.
- 1-dodecanoyl-sn-glycerol 3-phosphate + H2O <-> H+ + ddca + Glycerol-3-phosphate in the cytosol_0. Lysophospholipase L1 (2-acylglycerophosphotidate, n-C12:0) (periplasm) (EC 3.1.1.5), encoded by Rhodoluna_CDS_52.
- 1-octadecanoyl-sn-glycerol 3-phosphate + H2O <-> ocdca + H+ + Glycerol-3-phosphate in the cytosol_0. Lysophospholipase L1 (2-acylglycerophosphotidate, n-C18:0) (periplasm) (EC 3.1.1.5), encoded by Rhodoluna_CDS_52.
- 2-hexadecanoyl-sn-glycerol 3-phosphate + H2O <-> H+ + Glycerol-3-phosphate + Palmitate in the cytosol_0. Lysophospholipase L2 (2-acylglycerophosphotidate, n-C16:0) (EC 3.1.1.5), encoded by Rhodoluna_CDS_52.
- Glycerol-3-phosphate + CDP-1,2-dihexadec-9-enoylglycerol <-> Phosphatidylglycerophosphate dihexadec-9-enoyl + CMP in the cytosol_0. Phosphatidylglycerol synthase (n-C16:1) (EC 2.7.8.5), encoded by Rhodoluna_CDS_858 or Rhodoluna_CDS_460.
- CDP-1,2-ditetradecanoylglycerol + Glycerol-3-phosphate <-> Phosphatidylglycerophosphate ditetradecanoyl + CMP in the cytosol_0. Phosphatidylglycerol synthase (n-C14:0) (EC 2.7.8.5), encoded by Rhodoluna_CDS_858 or Rhodoluna_CDS_460.
- 1-tetradecanoyl-sn-glycerol 3-phosphate + H2O <-> H+ + Glycerol-3-phosphate + Myristic acid in the cytosol_0. Lysophospholipase L1 (2-acylglycerophosphotidate, n-C14:0) (periplasm) (EC 3.1.1.5), encoded by Rhodoluna_CDS_52.
- Glycerol-3-phosphate + CDP-1,2-diisopentadecanoylglycerol <-> Diisopentadecanoylphosphatidylglycerophosphate + CMP in the cytosol_0. isopentadecanoyl-CDPdiacylglycerol:sn-glycerol-3-phosphate 3-phosphatidyltransferase (EC 2.7.8.5), encoded by Rhodoluna_CDS_858 or Rhodoluna_CDS_460.
- CDP-1,2-dianteisoheptadecanoylglycerol + Glycerol-3-phosphate <-> Dianteisoheptadecanoylphosphatidylglycerophosphate + CMP in the cytosol_0. anteisoheptadecanoyl-CDPdiacylglycerol:sn-glycerol-3-phosphate 3-phosphatidyltransferase (EC 2.7.8.5), encoded by Rhodoluna_CDS_858 or Rhodoluna_CDS_460.
- H2O + 1-Acyl-sn-glycero-3-phosphoglycerol tetradecanoyl <-> H+ + Myristic acid + Glycerophosphoglycerol in the cytosol_0. Lysophospholipase L1 (2-acylglycerophosphoglycerol, n-C14:0) (periplasm) (EC 3.1.1.5), encoded by Rhodoluna_CDS_52.
- H2O + 1-Acyl-sn-glycero-3-phosphoglycerol octadecanoyl <-> ocdca + H+ + Glycerophosphoglycerol in the cytosol_0. Lysophospholipase L1 (2-acylglycerophosphoglycerol, n-C18:0) (periplasm) (EC 3.1.1.5), encoded by Rhodoluna_CDS_52.
- H2O + 2-Acyl-sn-glycero-3-phosphoglycerol octadecanoyl <-> ocdca + H+ + Glycerophosphoglycerol in the cytosol_0. Lysophospholipase L2 (2-acylglycerophosphoglycerol, n-C18:0) (EC 3.1.1.5), encoded by Rhodoluna_CDS_52.
- 2-Acyl-sn-glycero-3-phosphoethanolamine (n-C18:0) + H2O <-> ocdca + H+ + Glycerophosphoethanolamine in the cytosol_0. Lysophospholipase L2 (2-acylglycerophosphoethanolamine, n-C18:0) (EC 3.1.1.5), encoded by Rhodoluna_CDS_52.
- H2O + 1-Acyl-sn-glycero-3-phosphoethanolamine hexadec-9-enoyl <-> H+ + hexadecenoate + Glycerophosphoethanolamine in the cytosol_0. Lysophospholipase L1 (2-acylglycerophosphoethanolamine, n-C16:1) (periplasm) (EC 3.1.1.5), encoded by Rhodoluna_CDS_52.
- H2O + L-2-Lysophosphatidylethanolamine <-> octadecenoate + H+ + Glycerophosphoethanolamine in the cytosol_0. Lysophospholipase L1 (2-acylglycerophosphoethanolamine, n-C18:1) (periplasm) (EC 3.1.1.5), encoded by Rhodoluna_CDS_52.
- H2O + 2-Acyl-sn-glycero-3-phosphoethanolamine octadec-11-enoyl <-> octadecenoate + H+ + Glycerophosphoethanolamine in the cytosol_0. Lysophospholipase L2 (2-acylglycerophosphoethanolamine, n-C18:1) (EC 3.1.1.5), encoded by Rhodoluna_CDS_52.
- 1-Acyl-sn-glycero-3-phosphoethanolamine dodecanoyl + H2O <-> H+ + ddca + Glycerophosphoethanolamine in the cytosol_0. Lysophospholipase L1 (2-acylglycerophosphoethanolamine, n-C12:0) (periplasm) (EC 3.1.1.5), encoded by Rhodoluna_CDS_52.
- H2O + 1-Acyl-sn-glycero-3-phosphoethanolamine hexadecanoyl <-> H+ + Palmitate + Glycerophosphoethanolamine in the cytosol_0. Lysophospholipase L1 (2-acylglycerophosphoethanolamine, n-C16:0) (periplasm) (EC 3.1.1.5), encoded by Rhodoluna_CDS_52.
- 2-Acyl-sn-glycero-3-phosphoethanolamine (n-C16:0) + H2O <-> H+ + Palmitate + Glycerophosphoethanolamine in the cytosol_0. Lysophospholipase L2 (2-acylglycerophosphoethanolamine, n-C16:0) (EC 3.1.1.5), encoded by Rhodoluna_CDS_52.
- H2O + 2-Acyl-sn-glycero-3-phosphoglycerol hexadecanoyl <-> H+ + Palmitate + Glycerophosphoglycerol in the cytosol_0. Lysophospholipase L2 (2-acylglycerophosphoglycerol, n-C16:0) (EC 3.1.1.5), encoded by Rhodoluna_CDS_52.
- 1-Acyl-sn-glycero-3-phosphoglycerol hexadecanoyl + H2O <-> H+ + Palmitate + Glycerophosphoglycerol in the cytosol_0. Lysophospholipase L1 (2-acylglycerophosphoglycerol, n-C16:0) (periplasm) (EC 3.1.1.5), encoded by Rhodoluna_CDS_52.
- 1-Acyl-sn-glycero-3-phosphoglycerol dodecanoyl + H2O <-> H+ + ddca + Glycerophosphoglycerol in the cytosol_0. Lysophospholipase L1 (2-acylglycerophosphoglycerol, n-C12:0) (periplasm) (EC 3.1.1.5), encoded by Rhodoluna_CDS_52.
- 2-Acyl-sn-glycero-3-phosphoethanolamine dodecanoyl + H2O <-> H+ + ddca + Glycerophosphoethanolamine in the cytosol_0. Lysophospholipase L2 (2-acylglycerophosphoethanolamine, n-C12:0) (EC 3.1.1.5), encoded by Rhodoluna_CDS_52.
- 2-Acyl-sn-glycero-3-phosphoethanolamine hexadec-9-enoyl + H2O <-> H+ + hexadecenoate + Glycerophosphoethanolamine in the cytosol_0. Lysophospholipase L2 (2-acylglycerophosphoethanolamine, n-C16:1) (EC 3.1.1.5), encoded by Rhodoluna_CDS_52.
- H2O + 1-Acyl-sn-glycero-3-phosphoethanolamine tetradec-7-enoyl <-> H+ + Glycerophosphoethanolamine + tetradecenoate in the cytosol_0. Lysophospholipase L1 (2-acylglycerophosphoethanolamine, n-C14:1) (periplasm) (EC 3.1.1.5), encoded by Rhodoluna_CDS_52.
- H2O + 1-Acyl-sn-glycero-3-phosphoethanolamine tetradecanoyl <-> H+ + Myristic acid + Glycerophosphoethanolamine in the cytosol_0. Lysophospholipase L1 (2-acylglycerophosphoethanolamine, n-C14:0) (periplasm) (EC 3.1.1.5), encoded by Rhodoluna_CDS_52.
- 2-Acyl-sn-glycero-3-phosphoethanolamine tetradecanoyl + H2O <-> H+ + Myristic acid + Glycerophosphoethanolamine in the cytosol_0. Lysophospholipase L2 (2-acylglycerophosphoethanolamine, n-C14:0) (EC 3.1.1.5), encoded by Rhodoluna_CDS_52.
- H2O + 2-Acyl-sn-glycero-3-phosphoglycerol tetradecanoyl <-> H+ + Myristic acid + Glycerophosphoglycerol in the cytosol_0. Lysophospholipase L2 (2-acylglycerophosphoglycerol, n-C14:0) (EC 3.1.1.5), encoded by Rhodoluna_CDS_52.
- 2-Acyl-sn-glycero-3-phosphoglycerol dodecanoyl + H2O <-> H+ + ddca + Glycerophosphoglycerol in the cytosol_0. Lysophospholipase L2 (2-acylglycerophosphoglycerol, n-C12:0) (EC 3.1.1.5), encoded by Rhodoluna_CDS_52.
- H2O + 2-Acyl-sn-glycero-3-phosphoglycerol hexadec-9-enoyl <-> H+ + hexadecenoate + Glycerophosphoglycerol in the cytosol_0. Lysophospholipase L2 (2-acylglycerophosphoglycerol, n-C16:1) (EC 3.1.1.5), encoded by Rhodoluna_CDS_52.
- H+ + H2O + met-L-ala-L <-> L-Methionine + L-Alanine in the cytosol_0. aminopeptidase, encoded by (Rhodoluna_CDS_639 or Rhodoluna_CDS_1190) or Rhodoluna_CDS_654 or Rhodoluna_CDS_554.
- H2O + ala-L-Thr-L <-> L-Threonine + L-Alanine in the cytosol_0. aminopeptidase, encoded by Rhodoluna_CDS_554 or (Rhodoluna_CDS_639 or Rhodoluna_CDS_1190) or Rhodoluna_CDS_654.
- H2O + ala-L-glu-L <-> L-Glutamate + L-Alanine in the cytosol_0. aminopeptidase, encoded by Rhodoluna_CDS_554 or (Rhodoluna_CDS_639 or Rhodoluna_CDS_1190) or Rhodoluna_CDS_654.
- H2O + gly-glu-L <-> L-Glutamate + Glycine in the cytosol_0. aminopeptidase, encoded by Rhodoluna_CDS_554 or (Rhodoluna_CDS_639 or Rhodoluna_CDS_1190) or Rhodoluna_CDS_654.
- 4-Hydroxy-L-glutamate + 2-Oxoglutarate <-> 4-Hydroxy-2-oxoglutarate + L-Glutamate in the cytosol_0. 4-Hydroxy-L-glutamate:2-oxoglutarate aminotransferase (EC 2.6.1.23), encoded by Rhodoluna_CDS_341 or Rhodoluna_CDS_224.
- 10-Formyltetrahydrofolate + ATP + L-Glutamate -> H+ + Phosphate + ADP + 10-Formyl-THF-L-glutamate in the cytosol_0. 10-Formyltetrahydrofolate:L-glutamate ligase (ADP-forming) (EC 6.3.2.17), encoded by Rhodoluna_CDS_565 and Rhodoluna_CDS_565.
- 0.010648 Dianteisoheptadecanoylphosphatidylglycerol + 0.00309647 FAD + 0.00309647 2-Demethylmenaquinone 8 + 0.241799 L-Isoleucine + 0.50987 Glycine + 0.010648 Diisoheptadecanoylphosphatidylethanolamine + 0.00309647 NADP + 0.427934 L-Alanine + Protein biosynthesis + 0.0761465 L-Cysteine + 0.010648 Diisoheptadecanoylphosphatidylglycerol + 0.00309647 Zn2+ + 0.0250106 core oligosaccharide lipid A + 35.5403 H2O + 0.127801 L-Methionine + 0.154519 L-Phenylalanine + 0.0165096 dGTP + 0.0250106 Peptidoglycan polymer (n subunits) + 0.120677 L-Tyrosine + 0.00309647 CoA + 0.010648 Dianteisoheptadecanoylphosphatidylethanolamine + 0.00309647 Siroheme + 0.135407 GTP + 0.00309647 Cl- + 0.00309647 5-Methyltetrahydrofolate + 0.184355 L-Proline + 0.0908319 UTP + 0.00309647 Tetrahydrofolate + 0.00309647 Cu2+ + 0.352233 L-Valine + 0.010648 Stearoylcardiolipin (B. subtilis) + 0.00309647 10-Formyltetrahydrofolate + 0.375389 L-Leucine + 0.00309647 Spermidine + 0.00309647 Mn2+ + 0.00309647 Mg + 0.200831 L-Aspartate + 0.211073 L-Threonine + 0.285438 L-Lysine + 0.00309647 Putrescine + 0.00309647 Sulfate + 0.010648 Phosphatidylglycerol dioctadecanoyl + 0.010648 Isoheptadecanoylcardiolipin (B. subtilis) + 0.0792636 L-Histidine + 0.0472019 L-Tryptophan + RNA transcription + 0.00309647 TPP + 0.200831 L-Asparagine + 0.0250106 Bactoprenyl diphosphate + 0.179456 L-Serine + 0.219088 L-Glutamine + DNA replication + 0.00309647 Riboflavin + 0.00309647 Ca2+ + 0.0165096 dCTP + 0.00309647 Fe2+ + 0.010648 Anteisoheptadecanoylcardiolipin (B. subtilis) + 0.00309647 GSH + 0.00309647 Pyridoxal phosphate + 0.00309647 NAD + 0.00309647 Calomide + 0.00309647 Menaquinone 8 + 0.0155312 TTP + 0.00309647 Co2+ + 0.00309647 K+ + 0.0155312 dATP + 0.00309647 Ubiquinone-8 + 40.1102 ATP + 0.00309647 fe3 + 0.00309647 ACP + 0.00309647 S-Adenosyl-L-methionine + 0.0841036 CTP + 0.010648 phosphatidylethanolamine dioctadecanoyl + 0.246697 L-Arginine + 0.00309647 Heme + 0.219088 L-Glutamate -> 40 ADP + 0.0250106 Peptidoglycan polymer (n-1 subunits) + 0.00309647 Dimethylbenzimidazole + 40 H+ + 0.00309647 Cobinamide + 0.00309647 apo-ACP + Biomass + 0.4846 PPi + 39.9969 Phosphate in the cytosol_0. GramNegativeBiomass auto biomass, no gene assigned.
- Peptidoglycan polymer (n-1 subunits) + Undecaprenyl-diphospho-N-acetylmuramoyl--N-acetylglucosamine-L-ala-D-glu-meso-2-6-diaminopimeloyl-D-ala-D-ala <-> Bactoprenyl diphosphate + Peptidoglycan polymer (n subunits) in the cytosol_0. Peptidoglycan subunit synthesis, encoded by Rhodoluna_CDS_308.
- Peptidoglycan polymer (n-1 subunits) + Prenol-45n teichoic acid-glucose substituted <-> glycerol teichoic acid (n=45), linked, glucose substituted + Undecaprenylphosphate in the cytosol_0. Teichoic acid (glucose substituted) export (EC 3.6.3.40), encoded by (Rhodoluna_CDS_1256 or Rhodoluna_CDS_14) and unknown gene.
- Peptidoglycan polymer (n-1 subunits) + Prenol-45n teichoic acid <-> glycerol teichoic acid (n=45), linked, unsubstituted + Undecaprenylphosphate in the cytosol_0. Teichoic acid (unsubstituted) export (EC 3.6.3.40), encoded by (Rhodoluna_CDS_1256 or Rhodoluna_CDS_14) and unknown gene.
- Peptidoglycan polymer (n-1 subunits) + Prenol-45n teichoic acid-alanine substituted <-> glycerol teichoic acid (n=45), linked, D-ala substituted + Undecaprenylphosphate in the cytosol_0. Teichoic acid (D-alanine substituted) export (EC 3.6.3.40), encoded by (Rhodoluna_CDS_1256 or Rhodoluna_CDS_14) and unknown gene.
- gly-asp-L + H2O <-> L-Aspartate + Glycine in the cytosol_0. aminopeptidase (EC 3.4.13.18), encoded by Rhodoluna_CDS_554 or (Rhodoluna_CDS_639 or Rhodoluna_CDS_1190) or Rhodoluna_CDS_654.
- Gly-Cys + H2O <-> L-Cysteine + Glycine in the cytosol_0. Gly-Cys aminopeptidase (EC 3.4.11.2), encoded by Rhodoluna_CDS_554 or (Rhodoluna_CDS_639 or Rhodoluna_CDS_1190) or Rhodoluna_CDS_654.
- gly-asn-L + H2O <-> L-Asparagine + Glycine in the cytosol_0. aminopeptidase, encoded by Rhodoluna_CDS_554 or (Rhodoluna_CDS_639 or Rhodoluna_CDS_1190) or Rhodoluna_CDS_654.
- Gly-Leu + H2O <-> L-Leucine + Glycine in the cytosol_0. Gly-Leu aminopeptidase (EC 3.4.11.2), encoded by Rhodoluna_CDS_554 or (Rhodoluna_CDS_639 or Rhodoluna_CDS_1190) or Rhodoluna_CDS_654.
- H2O + L-alanylglycine <-> L-Alanine + Glycine in the cytosol_0. aminopeptidase (EC 3.4.13.18), encoded by Rhodoluna_CDS_554 or (Rhodoluna_CDS_639 or Rhodoluna_CDS_1190) or Rhodoluna_CDS_654.
- H2O + Gly-Gln <-> L-Glutamine + Glycine in the cytosol_0. aminopeptidase (EC 3.4.13.18), encoded by Rhodoluna_CDS_554 or (Rhodoluna_CDS_639 or Rhodoluna_CDS_1190) or Rhodoluna_CDS_654.
- Gly-Phe + H2O <-> L-Phenylalanine + Glycine in the cytosol_0. Gly-Phe aminopeptidase (EC 3.4.11.2), encoded by Rhodoluna_CDS_554 or (Rhodoluna_CDS_639 or Rhodoluna_CDS_1190) or Rhodoluna_CDS_654.
- H2O + Gly-Tyr <-> L-Tyrosine + Glycine in the cytosol_0. Gly-Try aminopeptidase (EC 3.4.11.2), encoded by Rhodoluna_CDS_554 or (Rhodoluna_CDS_639 or Rhodoluna_CDS_1190) or Rhodoluna_CDS_654.
- Gly-Met + H2O <-> L-Methionine + Glycine in the cytosol_0. aminopeptidase (EC 3.4.13.18), encoded by Rhodoluna_CDS_554 or (Rhodoluna_CDS_639 or Rhodoluna_CDS_1190) or Rhodoluna_CDS_654.
- ATP + 1-deoxy-D-xylulose5-phosphate + L-Tyrosine + L-Cysteine -> 4-Hydroxy-benzylalcohol + AMP + 4-Methyl-5--2-phosphoethyl-thiazole + L-Alanine + H2O + CO2 + PPi in the cytosol_0. thiazole phosphate synthesis, encoded by unknown genes and (Rhodoluna_CDS_1069 or Rhodoluna_CDS_523) and unknown genes.
- H2O + ala-L-asp-L <-> L-Aspartate + L-Alanine in the cytosol_0. aminopeptidase (EC 3.4.13.18), encoded by Rhodoluna_CDS_554 or (Rhodoluna_CDS_639 or Rhodoluna_CDS_1190) or Rhodoluna_CDS_654.
- H2O + Ala-His <-> L-Histidine + L-Alanine in the cytosol_0. aminopeptidase (EC 3.4.13.18), encoded by Rhodoluna_CDS_554 or (Rhodoluna_CDS_639 or Rhodoluna_CDS_1190) or Rhodoluna_CDS_654.
- H2O + Ala-Gln <-> L-Glutamine + L-Alanine in the cytosol_0. aminopeptidase (EC 3.4.13.18), encoded by Rhodoluna_CDS_554 or (Rhodoluna_CDS_639 or Rhodoluna_CDS_1190) or Rhodoluna_CDS_654.
- 7-methyl-trans-oct-2-enoyl-ACP + H+ + NADPH -> NADP + 7-methyl-octanoyl-ACP in the cytosol_0. 7-methyl-trans-oct-2-enoyl-ACP:NADP+ oxidoreductase (A-specific) (EC 1.3.1.0), encoded by Rhodoluna_CDS_775.
- H+ + Malonyl-acyl-carrierprotein- + 7-methyl-octanoyl-ACP -> 9-methyl-3-oxo-decanoyl-ACP + ACP + CO2 in the cytosol_0. 7-methyl-octanoyl-ACP:malonyl-[acyl-carrier-protein] C-acyltransferase (decarboxylating) (EC 2.3.1.0), encoded by unknown gene and Rhodoluna_CDS_627.
- ACP + Isobutyryl-CoA <-> CoA + isobutyryl-ACP in the cytosol_0. 2-methylpropionyl-CoA:[acyl-carrier-protein] transferase (EC 2.3.1.0), encoded by Rhodoluna_CDS_630.
- H+ + Malonyl-acyl-carrierprotein- + isobutyryl-ACP -> ACP + CO2 + 4-methyl-3-oxo-pentanoyl-ACP in the cytosol_0. 2-methylpropionyl-ACP:malonyl-[acyl-carrier-protein] C-acyltransferase (decarboxylating) (EC 2.3.1.0), encoded by unknown gene and Rhodoluna_CDS_627.
- 13-methyl-tetra-decanoyl-ACP + CoA <-> ACP + fa3coa in the cytosol_0. 13-methyl-tetra-decanoyl-ACP:[acyl-carrier-protein] transferase (EC 2.3.1.0), encoded by Rhodoluna_CDS_630.
- 1-isopentadecanoyl-sn-glycerol 3-phosphate + fa3coa -> 1,2-diisopentadecanoyl-sn-glycerol 3-phosphate + CoA in the cytosol_0. isopentadecanoyl-1-acylglycerol-3-phosphate O-acyltransferase (EC 2.3.1.51), encoded by Rhodoluna_CDS_848 or Rhodoluna_CDS_1036.
- 1,2-diisopentadecanoyl-sn-glycerol 3-phosphate + CTP <-> PPi + CDP-1,2-diisopentadecanoylglycerol in the cytosol_0. isopentadecanoyl-phosphatidate cytidylyltransferase (EC 2.7.7.41), encoded by Rhodoluna_CDS_510.
- 14-methyl-hexa-decanoyl-ACP + CoA <-> fa12coa + ACP in the cytosol_0. 14-methyl-hexa-decanoyl-ACP:[acyl-carrier-protein] transferase (EC 2.3.1.0), encoded by Rhodoluna_CDS_630.
- 1-anteisoheptadecanoyl-sn-glycerol 3-phosphate + fa12coa -> 1,2-dianteisoheptadecanoyl-sn-glycerol 3-phosphate + CoA in the cytosol_0. anteisoheptadecanoyl-1-acylglycerol-3-phosphate O-acyltransferase (EC 2.3.1.51), encoded by Rhodoluna_CDS_848 or Rhodoluna_CDS_1036.
- 1,2-dianteisoheptadecanoyl-sn-glycerol 3-phosphate + CTP <-> CDP-1,2-dianteisoheptadecanoylglycerol + PPi in the cytosol_0. anteisoheptadecanoyl-phosphatidate cytidylyltransferase (EC 2.7.7.41), encoded by Rhodoluna_CDS_510.
- Octodecanoyl-ACP + CoA <-> ACP + strcoa in the cytosol_0. stearyl-ACP:[acyl-carrier-protein] transferase (EC 2.3.1.3), encoded by Rhodoluna_CDS_630.
- 1-octadecanoyl-sn-glycerol 3-phosphate + strcoa -> 1,2-dioctadecanoyl-sn-glycerol 3-phosphate + CoA in the cytosol_0. stearoyl-1-acylglycerol-3-phosphate O-acyltransferase (EC 2.3.1.51), encoded by Rhodoluna_CDS_848 or Rhodoluna_CDS_1036.
- 1,2-dioctadecanoyl-sn-glycerol 3-phosphate + CTP <-> CDP-1,2-dioctadecanoylglycerol + PPi in the cytosol_0. CDP-diacylglycerol synthetase (n-C18:0) (EC 2.7.7.41), encoded by Rhodoluna_CDS_510.
- ACP + Isovaleryl-CoA <-> isovaleryl-ACP + CoA in the cytosol_0. 3-methylbutanoyl-CoA:[acyl-carrier-protein] transferase (EC 2.3.1.0), encoded by Rhodoluna_CDS_630.
- H+ + isovaleryl-ACP + Malonyl-acyl-carrierprotein- -> 5-methyl-3-oxo-hexanoyl-ACP + ACP + CO2 in the cytosol_0. 3-methylbutanoyl-ACP:malonyl-[acyl-carrier-protein] C-acyltransferase (decarboxylating) (EC 2.3.1.0), encoded by unknown gene and Rhodoluna_CDS_627.
- 14-methyl-pentadecanoyl-ACP + CoA <-> ACP + fa6coa in the cytosol_0. 14-methyl-pentadecanoyl-ACP:[acyl-carrier-protein] transferase (EC 2.3.1.0), encoded by Rhodoluna_CDS_630.
- 1-isohexadecanoyl-sn-glycerol 3-phosphate + fa6coa -> 1,2-diisohexadecanoyl-sn-glycerol 3-phosphate + CoA in the cytosol_0. isohexadecanoyl-1-acylglycerol-3-phosphate O-acyltransferase (EC 2.3.1.51), encoded by Rhodoluna_CDS_848 or Rhodoluna_CDS_1036.
- 1,2-diisohexadecanoyl-sn-glycerol 3-phosphate + CTP <-> CDP-1,2-diisohexadecanoylglycerol + PPi in the cytosol_0. isohexadecanoyl-phosphatidate cytidylyltransferase (EC 2.7.7.41), encoded by Rhodoluna_CDS_510.
- 12-methyl-tridecanoyl-ACP + CoA <-> ACP + fa1coa in the cytosol_0. 12-methyl-tridecanoyl-ACP:[acyl-carrier-protein] transferase (EC 2.3.1.0), encoded by Rhodoluna_CDS_630.
- 1-isotetradecanoyl-sn-glycerol 3-phosphate + fa1coa -> CoA + 1,2-diisotetradecanoyl-sn-glycerol 3-phosphate in the cytosol_0. isotetradecanoyl-1-acylglycerol-3-phosphate O-acyltransferase (EC 2.3.1.51), encoded by Rhodoluna_CDS_848 or Rhodoluna_CDS_1036.
- 1,2-diisotetradecanoyl-sn-glycerol 3-phosphate + CTP <-> CDP-1,2-diisotetradecanoylglycerol + PPi in the cytosol_0. isotetradecanoyl-phosphatidate cytidylyltransferase (EC 2.7.7.41), encoded by Rhodoluna_CDS_510.
- 12-methyl-tetra-decanoyl-ACP + CoA <-> ACP + fa4coa in the cytosol_0. 12-methyl-tetra-decanoyl-ACP:[acyl-carrier-protein] transferase (EC 2.3.1.0), encoded by Rhodoluna_CDS_630.
- fa4coa + 1-anteisopentadecanoyl-sn-glycerol 3-phosphate -> 1,2-dianteisopentadecanoyl-sn-glycerol 3-phosphate + CoA in the cytosol_0. anteisopentadecanoyl-1-acylglycerol-3-phosphate O-acyltransferase (EC 2.3.1.51), encoded by Rhodoluna_CDS_848 or Rhodoluna_CDS_1036.
- 1,2-dianteisopentadecanoyl-sn-glycerol 3-phosphate + CTP <-> PPi + CDP-1,2-dianteisopentadecanoylglycerol in the cytosol_0. anteisopentadecanoyl-phosphatidate cytidylyltransferase (EC 2.7.7.41), encoded by Rhodoluna_CDS_510.
- ACP + 2-Methylbutyryl-CoA <-> 2-methylbutyryl-ACP + CoA in the cytosol_0. 2-methylbutanoyl-CoA:[acyl-carrier-protein] transferase (EC 2.3.1.0), encoded by Rhodoluna_CDS_630.
- H+ + 2-methylbutyryl-ACP + Malonyl-acyl-carrierprotein- -> 4-methyl-3-oxo-hexanoyl-ACP + ACP + CO2 in the cytosol_0. 4-methyl-3-oxo-hexanoyl-ACP:malonyl-[acyl-carrier-protein] C-acyltransferase (decarboxylating) (EC 2.3.1.0), encoded by unknown gene and Rhodoluna_CDS_627.
- CoA + Myristoyl-ACP <-> ACP + Myristoyl-CoA in the cytosol_0. tetradecanoyl-ACP:[acyl-carrier-protein] transferase (EC 2.3.1.1), encoded by Rhodoluna_CDS_630.
- 1-tetradecanoyl-sn-glycerol 3-phosphate + Myristoyl-CoA -> 1,2-ditetradecanoyl-sn-glycerol 3-phosphate + CoA in the cytosol_0. myristoyl-1-acylglycerol-3-phosphate O-acyltransferase (EC 2.3.1.51), encoded by Rhodoluna_CDS_848 or Rhodoluna_CDS_1036.
- 1,2-ditetradecanoyl-sn-glycerol 3-phosphate + CTP <-> CDP-1,2-ditetradecanoylglycerol + PPi in the cytosol_0. CDP-diacylglycerol synthetase (n-C14:0) (EC 2.7.7.41), encoded by Rhodoluna_CDS_510.
- 15-methyl-hexa-decanoyl-ACP + CoA <-> ACP + fa11coa in the cytosol_0. 15-methyl-hexa-decanoyl-ACP:[acyl-carrier-protein] transferase (EC 2.3.1.0), encoded by Rhodoluna_CDS_630.
- fa11coa + 1-isoheptadecanoyl-sn-glycerol 3-phosphate -> 1,2-diisoheptadecanoyl-sn-glycerol 3-phosphate + CoA in the cytosol_0. isoheptadecanoyl-1-acylglycerol-3-phosphate O-acyltransferase (EC 2.3.1.51), encoded by Rhodoluna_CDS_848 or Rhodoluna_CDS_1036.
- 1,2-diisoheptadecanoyl-sn-glycerol 3-phosphate + CTP <-> CDP-1,2-diisoheptadecanoylglycerol + PPi in the cytosol_0. isoheptadecanoyl-phosphatidate cytidylyltransferase (EC 2.7.7.41), encoded by Rhodoluna_CDS_510.
- 4-methyl-3-oxo-hexanoyl-ACP + H+ + NADPH <-> NADP + 4-methyl-3-hydroxy-hexanoyl-ACP in the cytosol_0. 4-methyl-3-oxo-hexanoyl-ACP:NADP+ oxidoreductase (EC 1.1.1.0), encoded by Rhodoluna_CDS_774.
- 5-methyl-3-oxo-hexanoyl-ACP + H+ + NADPH <-> NADP + 5-methyl-3-hydroxy-hexanoyl-ACP in the cytosol_0. 5-methyl-3-oxo-hexanoyl-ACP:NADP+ oxidoreductase (EC 1.1.1.0), encoded by Rhodoluna_CDS_774.
- H+ + 4-methyl-3-oxo-pentanoyl-ACP + NADPH <-> NADP + 4-methyl-3-hydroxy-pentanoyl-ACP in the cytosol_0. 4-methyl-3-oxo-pentanoyl-ACP:NADP+ oxidoreductase (EC 1.1.1.0), encoded by Rhodoluna_CDS_774.
- 9-methyl-3-oxo-decanoyl-ACP + H+ + NADPH <-> NADP + 9-methyl-3-hydroxy-decanoyl-ACP in the cytosol_0. 9-methyl-3-oxo-decanoyl-ACP:NADP+ oxidoreductase (EC 1.1.1.0), encoded by Rhodoluna_CDS_774.
- Diglucosyl-1,2 diisopentadecanoylglycerol + 24 CDPglycerol <-> Isopentadecanoyllipoteichoic acid (n=24), linked, unsubstituted + 24 CMP in the cytosol_0. isopentadecanoyl-lipoteichoic acid synthesis (n=24), linked, unsubstituted (EC 2.7.8.12), encoded by Rhodoluna_CDS_1254.
- Isopentadecanoyllipoteichoic acid (n=24), linked, unsubstituted + 24 UDP-N-acetylglucosamine <-> Isopentadecanoyllipoteichoic acid (n=24), linked, N-acetyl-D-glucosamine + 24 UDP in the cytosol_0. isopentadecanoyl-lipoteichoic acid synthesis (n=24), linked, N-acetylglucosamine substituted (EC 2.7.8.-), encoded by Rhodoluna_CDS_405.
- H2O + Glyoxalate + NAD <-> 2 H+ + Oxalate + NADH in the cytosol_0. aldehyde dehydrogenase (glyoxylate, NAD), encoded by Rhodoluna_CDS_336 or Rhodoluna_CDS_367 or Rhodoluna_CDS_79.
- ATP + AIR + H2CO3 -> 5'-Phosphoribosyl-4-carboxy-5-aminoimidazole + H+ + Phosphate + ADP in the cytosol_0. NCAIR synthetase and NCAIR mutase, encoded by Rhodoluna_CDS_1098 and Rhodoluna_CDS_1099.
- H+ + 4-methyl-trans-pent-2-enoyl-ACP + NADPH -> NADP + 4-methyl-pentanoyl-ACP in the cytosol_0. 4-methyl-trans-pent-2-enoyl-ACP:NADP+ oxidoreductase (A-specific) (EC 1.3.1.0), encoded by Rhodoluna_CDS_775.
- H+ + Malonyl-acyl-carrierprotein- + 4-methyl-pentanoyl-ACP -> 6-methyl-3-oxo-heptanoyl-ACP + ACP + CO2 in the cytosol_0. 4-methyl-pentanoyl-ACP:malonyl-[acyl-carrier-protein] C-acyltransferase (decarboxylating) (EC 2.3.1.0), encoded by unknown gene and Rhodoluna_CDS_627.
- 6-methyl-3-oxo-heptanoyl-ACP + H+ + NADPH <-> NADP + 6-methyl-3-hydroxy-heptanoyl-ACP in the cytosol_0. 6-methyl-3-oxo-heptanoyl-ACP:NADP+ oxidoreductase (EC 1.1.1.0), encoded by Rhodoluna_CDS_774.
- H+ + hexadecanoyl-acp + Malonyl-acyl-carrierprotein- -> ACP + CO2 + 3-Oxooctodecanoyl-ACP in the cytosol_0. 3-Oxooctodecanoyl-ACP:malonyl-[acyl-carrier-protein] C-acyltransferase (decarboxylating) (EC 2.3.1.0), encoded by unknown gene and Rhodoluna_CDS_627.
- H+ + 3-Oxooctodecanoyl-ACP + NADPH <-> NADP + 3-Hydroxyoctodecanoyl-ACP in the cytosol_0. 3-Hydroxyoctodecanoyl-ACP:NADP+ oxidoreductase (EC 1.1.1.0), encoded by Rhodoluna_CDS_774.
- D-glucose-6-phosphate <-> D-fructose-6-phosphate in the cytosol_0. D-Glucose-6-phosphate ketol-isomerase (EC 5.3.1.9), encoded by Rhodoluna_CDS_758.
- D-mannose-6-phosphate <-> D-fructose-6-phosphate in the cytosol_0. D-Mannose-6-phosphate ketol-isomerase (EC 5.3.1.8), encoded by Rhodoluna_CDS_1093.
- ATP + D-Fructose <-> D-fructose-6-phosphate + ADP in the cytosol_0. ATP:D-fructose 6-phosphotransferase (EC 2.7.1.1), encoded by Rhodoluna_CDS_233.